Fatty acid biosynthesis in the apicoplast (FASII) in Toxoplasma gondii ME49
Subsystem of iTgo2020_krishnan (maureencarey/paradigm), a genome-scale metabolic model of Toxoplasma gondii ME49. It holds 18 reactions and 13 genes.

1. Acetyl-CoA:carbon-dioxide ligase (ADP-forming) (R00742_c), EC 6.4.1.2
   ATP + Acetyl-CoA + HCO3- -> ADP + Orthophosphate + H+ + Malonyl-CoA  (cytosol)
   Genes: ACC2 [TGME49_218560]

2. [Acyl-carrier-protein] S-malonyltransferase (R01626_c), EC 2.3.1.39
   Malonyl-CoA + Acyl-carrier protein <-> CoA + Malonyl-[acyl-carrier protein]  (cytosol)
   Genes: TGME49_294820

3. Acyl-[acyl-carrier-protein]:malonyl-[acyl-carrier-protein] C-acyltransferase (decarboxylating) (R04355_c), EC 2.3.1.41, 2.3.1.85, 2.3.1.86, 2.3.1.179
   Malonyl-[acyl-carrier protein] + Acetyl-[acyl-carrier protein] -> CO2 + Acyl-carrier protein + Acetoacetyl-[acp]  (cytosol)
   Genes: TGME49_294820

4. 1-acyl-sn-glycerol-3-phosphate 2-O-acyltransferase (R09381_c), EC 2.3.1.51
   Thioester + 1-Acyl-sn-glycerol 3-phosphate <-> Acyl-carrier protein + Phosphatidate  (cytosol)
   Genes: TGME49_240860 or TGME49_297640

5. acyl-CoA:malonyl-CoA C-acyltransferase (decarboxylating) (R09419_c), EC 2.3.1.199
   Acyl-CoA + H+ + Malonyl-CoA -> CoA + CO2 + 3-Oxoacyl-CoA  (cytosol)
   Genes: TGME49_242380

6. (3R)-3-hydroxyacyl-CoA:NADP+ oxidoreductase (R01779_c), EC 1.1.1.36, 1.1.1.330
   NADPH + H+ + 3-Oxoacyl-CoA -> NADP+ + (3R)-3-Hydroxyacyl-CoA  (cytosol)
   Genes: TGME49_271888

7. biotin-carboxyl-carrier-protein:carbon-dioxide ligase (ADP-forming) (R04385_c), EC 6.3.4.14
   ATP + HCO3- + Holo-[carboxylase] -> ADP + Orthophosphate + Carboxybiotin-carboxyl-carrier protein  (cytosol)
   Genes: ACC2 [TGME49_218560]

8. Acyl-[acyl-carrier-protein],hydrogen-donor:oxygen oxidoreductase (R08161_c), EC 1.14.19.2
   Oxygen + Ferrocytochrome b5 + Octadecanoyl-[acyl-carrier protein] -> 2 H2O + Ferricytochrome b5 + Oleoyl-[acyl-carrier protein]  (cytosol)
   Genes: TGME49_238950

9. Acetyl-CoA:carbon-dioxide ligase (ADP-forming) (R00742_m), EC 6.4.1.2
   ATP + Acetyl-CoA + HCO3- <-> ADP + Orthophosphate + H+ + Malonyl-CoA  (mitochondria)
   Genes: TGME49_284190

10. acyl-ACP:sn-glycerol-3-phosphate 1-O-acyltransferase (R09380_m), EC 2.3.1.15
   sn-Glycerol 3-phosphate + Thioester <-> Acyl-carrier protein + 1-Acyl-sn-glycerol 3-phosphate  (mitochondria)
   Genes: TGME49_256980

11. sn-Glycerol-3-phosphate:NAD+ 2-oxidoreductase (R00842_a), EC 1.1.1.8, 1.1.1.94
   NAD+ + sn-Glycerol 3-phosphate <-> NADH + H+ + Glycerone phosphate  (apicoplast)
   Genes: TGME49_210260

12. Hexadecanoyl-[acyl-carrier-protein] hydrolase (R01706_a), EC 3.1.2.14
   H2O + Hexadecanoyl-[acp] -> Acyl-carrier protein + Hexadecanoic acid  (apicoplast)

13. acetyl-CoA:[acyl-carrier-protein] S-acetyltransferase (R01624_a), EC 2.3.1.38, 2.3.1.85, 2.3.1.86, 2.3.1.180
   Acetyl-CoA + Acyl-carrier protein <-> CoA + Acetyl-[acyl-carrier protein]  (apicoplast)
   Genes: TGME49_231890

14. Malonyl-CoA:[acyl-carrier-protein] S-malonyltransferase (R01626_a), EC 2.3.1.39, 2.3.1.85, 2.3.1.86
   Malonyl-CoA + Acyl-carrier protein <-> CoA + Malonyl-[acyl-carrier protein]  (apicoplast)
   Genes: TGME49_225990

15. acyl-ACP:sn-glycerol-3-phosphate 1-O-acyltransferase (R09380_a), EC 2.3.1.15
   sn-Glycerol 3-phosphate + Thioester <-> Acyl-carrier protein + 1-Acyl-sn-glycerol 3-phosphate  (apicoplast)
   Genes: TGME49_270910

16. Acetyl-CoA:carbon-dioxide ligase (ADP-forming) (R00742_r)
   ATP + Acetyl-CoA + HCO3- <-> H+ + Malonyl-CoA + ADP + Orthophosphate  (endoplasmic reticulum)
   Genes: ACC2 [TGME49_218560]

17. acyl-CoA:malonyl-CoA C-acyltransferase (decarboxylating) (R09419_r)
   H+ + Malonyl-CoA + Acyl-CoA <-> CoA + CO2 + 3-Oxoacyl-CoA  (endoplasmic reticulum)
   Genes: TGME49_242380

18. 1-acyl-sn-glycerol-3-phosphate 2-O-acyltransferase (R09381_r)
   Thioester + 1-Acyl-sn-glycerol 3-phosphate <-> Acyl-carrier protein + Phosphatidate  (endoplasmic reticulum)
   Genes: TGME49_240860 or TGME49_297640

Genes: ACC2, TGME49_294820, TGME49_271888, TGME49_238950, TGME49_240860, TGME49_297640, TGME49_242380, TGME49_284190, TGME49_256980, TGME49_210260, TGME49_231890, TGME49_225990, TGME49_270910